2-Oxocarboxylic acid metabolism - Serratia sp. AS12
KEGG pathway srs01210
Organism: Serratia sp. AS12 (Prokaryotes > Bacteria > Enterobacteria > Serratia)
Derived from the reference map by orthology, which does not show that the pathway is active here.
Class: Pathway map

2-Oxocarboxylic acids, also called 2-oxo acids and alpha-keto acids, are the most elementary set of metabolites that includes pyruvate (2-oxopropanoate), 2-oxobutanoate, oxaloacetate (2-oxosuccinate) and 2-oxoglutarate. This diagram illustrates the architecture of chain extension and modification reaction modules for 2-oxocarboxylic acids. The chain extension module RM001 is a tricarboxylic pathway where acetyl-CoA derived carbon is used to extend the chain length by one. The chain modification modules RM002 (including RM032) and RM033, together with a reductive amination step (RC00006 or RC00036), generate basic and branched-chain amino acids, respectively. The modification module RM030 is used in the biosynthesis of glucosinolates, a class of plant secondary metabolites, for conversion to oxime followed by addition of thio-glucose moiety. Furthermore, the chain extension from 2-oxoadipate to 2-oxosuberate is followed by coenzyme B biosynthesis in methonogenic archaea.

Valine/isoleucine biosynthesis, pyruvate => valine / 2-oxobutanoate => isoleucine (module M00019, complete in this genome)
(1) Pyruvate => (S)-2-Acetolactate. (S)-2-Acetolactate + CO2 <=> 2 Pyruvate (R00226, EC 2.2.1.6). Catalysed by acetolactate synthase I/II/III large subunit: SerAS12_0668, SerAS12_0682, SerAS12_3492, SerAS12_3626, SerAS12_4163, SerAS12_4854; acetolactate synthase I/III small subunit: SerAS12_0667, SerAS12_0683; acetolactate synthase II small subunit: SerAS12_4853.
(2) (S)-2-Acetolactate <=> 3-Hydroxy-3-methyl-2-oxobutanoic acid (R05071, EC 1.1.1.86). Catalysed by ketol-acid reductoisomerase: SerAS12_4847.
(3) 3-Hydroxy-3-methyl-2-oxobutanoic acid => (R)-2,3-Dihydroxy-3-methylbutanoate. (R)-2,3-Dihydroxy-3-methylbutanoate + NADP+ <=> 3-Hydroxy-3-methyl-2-oxobutanoic acid + NADPH + H+ (R04440, EC 1.1.1.86). Catalysed by ketol-acid reductoisomerase: SerAS12_4847.
  Alternative to steps 2-3: (S)-2-Acetolactate => (R)-2,3-Dihydroxy-3-methylbutanoate. (R)-2,3-Dihydroxy-3-methylbutanoate + NADP+ <=> (S)-2-Acetolactate + NADPH + H+ (R04439, EC 1.1.1.86). Catalysed by ketol-acid reductoisomerase: SerAS12_4847.
(4) (R)-2,3-Dihydroxy-3-methylbutanoate => 3-Methyl-2-oxobutanoic acid. (R)-2,3-Dihydroxy-3-methylbutanoate <=> 3-Methyl-2-oxobutanoic acid + H2O (R04441, EC 4.2.1.9). Catalysed by dihydroxy-acid dehydratase: SerAS12_4303, SerAS12_4851.
(5) 3-Methyl-2-oxobutanoic acid <=> L-Valine. L-Valine + 2-Oxoglutarate <=> 3-Methyl-2-oxobutanoic acid + L-Glutamate (R01214, EC 2.6.1.42). Catalysed by branched-chain amino acid aminotransferase: SerAS12_4298, SerAS12_4852.
(6) New starting compound: 2-Oxobutanoate => (S)-2-Aceto-2-hydroxybutanoate. Pyruvate + 2-Oxobutanoate <=> (S)-2-Aceto-2-hydroxybutanoate + CO2 (R08648, EC 2.2.1.6). Catalysed by acetolactate synthase I/II/III large subunit: SerAS12_0668, SerAS12_0682, SerAS12_3492, SerAS12_3626, SerAS12_4163, SerAS12_4854; acetolactate synthase I/III small subunit: SerAS12_0667, SerAS12_0683; acetolactate synthase II small subunit: SerAS12_4853.
(7) (S)-2-Aceto-2-hydroxybutanoate <=> (R)-3-Hydroxy-3-methyl-2-oxopentanoate (R05069, EC 1.1.1.86). Catalysed by ketol-acid reductoisomerase: SerAS12_4847.
(8) (R)-3-Hydroxy-3-methyl-2-oxopentanoate => (R)-2,3-Dihydroxy-3-methylpentanoate. (R)-2,3-Dihydroxy-3-methylpentanoate + NADP+ <=> (R)-3-Hydroxy-3-methyl-2-oxopentanoate + NADPH + H+ (R05068, EC 1.1.1.86). Catalysed by ketol-acid reductoisomerase: SerAS12_4847.
(9) (R)-2,3-Dihydroxy-3-methylpentanoate => (S)-3-Methyl-2-oxopentanoic acid. (R)-2,3-Dihydroxy-3-methylpentanoate <=> (S)-3-Methyl-2-oxopentanoic acid + H2O (R05070, EC 4.2.1.9). Catalysed by dihydroxy-acid dehydratase: SerAS12_4303, SerAS12_4851.
(10) (S)-3-Methyl-2-oxopentanoic acid <=> L-Isoleucine. L-Isoleucine + 2-Oxoglutarate <=> (S)-3-Methyl-2-oxopentanoic acid + L-Glutamate (R02199, EC 2.6.1.42). Catalysed by branched-chain amino acid aminotransferase: SerAS12_4298, SerAS12_4852.

Citrate cycle, first carbon oxidation, oxaloacetate => 2-oxoglutarate (module M00010, complete in this genome)
(1) Oxaloacetate + Acetyl-CoA => Citrate. Citrate + CoA <=> Acetyl-CoA + H2O + Oxaloacetate (R00351, EC 2.3.3.1, 2.3.3.5). Catalysed by citrate synthase: SerAS12_1234; 2-methylcitrate synthase: SerAS12_4250.
(2) Citrate => Isocitrate. Citrate <=> cis-Aconitate + H2O (R01325, EC 4.2.1.3). Catalysed by aconitate hydratase 2 / 2-methylisocitrate dehydratase: SerAS12_4212; aconitate hydratase A / 2-methylisocitrate dehydratase: SerAS12_2650. Then: Isocitrate <=> cis-Aconitate + H2O (R01900, EC 4.2.1.3). Catalysed by aconitate hydratase 2 / 2-methylisocitrate dehydratase: SerAS12_4212; aconitate hydratase A / 2-methylisocitrate dehydratase: SerAS12_2650. Alternatively: Citrate <=> Isocitrate (R01324, EC 4.2.1.3). Catalysed by aconitate hydratase 2 / 2-methylisocitrate dehydratase: SerAS12_4212; aconitate hydratase A / 2-methylisocitrate dehydratase: SerAS12_2650.
(3) Isocitrate => 2-Oxoglutarate. Isocitrate + NADP+ <=> Oxalosuccinate + NADPH + H+ (R01899, EC 1.1.1.42). Catalysed by isocitrate dehydrogenase: SerAS12_1976. Then: Oxalosuccinate <=> 2-Oxoglutarate + CO2 (R00268, EC 1.1.1.42). Catalysed by isocitrate dehydrogenase: SerAS12_1976. Alternatively: Isocitrate + NADP+ <=> 2-Oxoglutarate + CO2 + NADPH + H+ (R00267, EC 1.1.1.42). Catalysed by isocitrate dehydrogenase: SerAS12_1976.

Ornithine biosynthesis, glutamate => ornithine (module M00028, complete in this genome)
(1) L-Glutamate => N-Acetyl-L-glutamate. Acetyl-CoA + L-Glutamate <=> CoA + N-Acetyl-L-glutamate (R00259, EC 2.3.1.1). Catalysed by amino-acid N-acetyltransferase: SerAS12_4002.
(2) N-Acetyl-L-glutamate => N-Acetyl-L-glutamate 5-phosphate. ATP + N-Acetyl-L-glutamate <=> ADP + N-Acetyl-L-glutamate 5-phosphate (R02649, EC 2.7.2.8). Catalysed by acetylglutamate kinase: SerAS12_4875.
(3) N-Acetyl-L-glutamate 5-phosphate => N-Acetyl-L-glutamate 5-semialdehyde. N-Acetyl-L-glutamate 5-semialdehyde + Orthophosphate + NADP+ <=> N-Acetyl-L-glutamate 5-phosphate + NADPH + H+ (R03443, EC 1.2.1.38). Catalysed by N-acetyl-gamma-glutamyl-phosphate reductase: SerAS12_4876.
(4) N-Acetyl-L-glutamate 5-semialdehyde => N-Acetylornithine. N-Acetylornithine + 2-Oxoglutarate <=> N-Acetyl-L-glutamate 5-semialdehyde + L-Glutamate (R02283, EC 2.6.1.11). Catalysed by acetylornithine/N-succinyldiaminopimelate aminotransferase: SerAS12_4675.
(5) N-Acetylornithine => L-Ornithine. N-Acetylornithine + H2O <=> Acetate + L-Ornithine (R00669, EC 3.5.1.16). Catalysed by acetylornithine deacetylase: SerAS12_4877.

Leucine biosynthesis, 2-oxoisovalerate => 2-oxoisocaproate (module M00432, complete in this genome)
(1) 3-Methyl-2-oxobutanoic acid + Acetyl-CoA => alpha-Isopropylmalate. alpha-Isopropylmalate + CoA <=> Acetyl-CoA + 3-Methyl-2-oxobutanoic acid + H2O (R01213, EC 2.3.3.13). Catalysed by 2-isopropylmalate synthase: SerAS12_0679, SerAS12_1820.
(2) alpha-Isopropylmalate => (2R,3S)-3-Isopropylmalate. alpha-Isopropylmalate <=> 2-Isopropylmaleate + H2O (R03968, EC 4.2.1.33). Catalysed by 3-isopropylmalate/(R)-2-methylmalate dehydratase large subunit: SerAS12_0677; 3-isopropylmalate/(R)-2-methylmalate dehydratase small subunit: SerAS12_0676. Then: (2R,3S)-3-Isopropylmalate <=> 2-Isopropylmaleate + H2O (R04001, EC 4.2.1.33). Catalysed by 3-isopropylmalate/(R)-2-methylmalate dehydratase large subunit: SerAS12_0677; 3-isopropylmalate/(R)-2-methylmalate dehydratase small subunit: SerAS12_0676.
(3) (2R,3S)-3-Isopropylmalate => 4-Methyl-2-oxopentanoate. (2R,3S)-3-Isopropylmalate + NAD+ <=> (2S)-2-Isopropyl-3-oxosuccinate + NADH + H+ (R04426, EC 1.1.1.85). Catalysed by 3-isopropylmalate dehydrogenase: SerAS12_0678. Then: 4-Methyl-2-oxopentanoate + CO2 <=> (2S)-2-Isopropyl-3-oxosuccinate (R01652). Non-enzymatic.

Pyruvate oxidation, pyruvate => acetyl-CoA (module M00307, complete in this genome)
(1) Pyruvate + Thiamin diphosphate => 2-(alpha-Hydroxyethyl)thiamine diphosphate. Pyruvate + Thiamin diphosphate <=> 2-(alpha-Hydroxyethyl)thiamine diphosphate + CO2 (R00014, EC 1.2.4.1, 2.2.1.6). Catalysed by pyruvate dehydrogenase E1 component: SerAS12_2419, SerAS12_4215; acetolactate synthase I/II/III large subunit: SerAS12_0668, SerAS12_0682, SerAS12_3492, SerAS12_3626, SerAS12_4163, SerAS12_4854; acetolactate synthase I/III small subunit: SerAS12_0667, SerAS12_0683; acetolactate synthase II small subunit: SerAS12_4853.
(2) 2-(alpha-Hydroxyethyl)thiamine diphosphate + Enzyme N6-(lipoyl)lysine <=> [Dihydrolipoyllysine-residue acetyltransferase] S-acetyldihydrolipoyllysine + Thiamin diphosphate (R03270, EC 1.2.4.1). Catalysed by pyruvate dehydrogenase E1 component: SerAS12_2419, SerAS12_4215.
(3) [Dihydrolipoyllysine-residue acetyltransferase] S-acetyldihydrolipoyllysine => Acetyl-CoA + Enzyme N6-(dihydrolipoyl)lysine. Acetyl-CoA + Enzyme N6-(dihydrolipoyl)lysine <=> CoA + [Dihydrolipoyllysine-residue acetyltransferase] S-acetyldihydrolipoyllysine (R02569, EC 2.3.1.12). Catalysed by pyruvate dehydrogenase E2 component (dihydrolipoyllysine-residue acetyltransferase): SerAS12_2418, SerAS12_3302, SerAS12_4214.
  Alternative to steps 1-3: Pyruvate => Acetyl-CoA. Pyruvate + CoA + NAD+ <=> Acetyl-CoA + CO2 + NADH + H+ (R00209, EC 1.2.1.104). Catalysed by pyruvate dehydrogenase E1 component: SerAS12_2419, SerAS12_4215; dihydrolipoyl dehydrogenase: SerAS12_3301, SerAS12_4213, SerAS12_4872; pyruvate dehydrogenase E2 component (dihydrolipoyllysine-residue acetyltransferase): SerAS12_2418, SerAS12_3302, SerAS12_4214. Alternatively: 2 Reduced ferredoxin + Acetyl-CoA + CO2 + 2 H+ <=> 2 Oxidized ferredoxin + Pyruvate + CoA (R01196, EC 1.2.7.1). Catalysed by pyruvate-ferredoxin/flavodoxin oxidoreductase: SerAS12_2600. Alternatively: Pyruvate + CoA + Oxidized flavodoxin <=> Acetyl-CoA + CO2 + Reduced flavodoxin (R10866, EC 1.2.8.1). Catalysed by pyruvate-ferredoxin/flavodoxin oxidoreductase: SerAS12_2600.
(4) Enzyme N6-(dihydrolipoyl)lysine => Enzyme N6-(lipoyl)lysine. Enzyme N6-(dihydrolipoyl)lysine + NAD+ <=> Enzyme N6-(lipoyl)lysine + NADH + H+ (R07618, EC 1.8.1.4). Catalysed by dihydrolipoyl dehydrogenase: SerAS12_3301, SerAS12_4213, SerAS12_4872.

Ectoine biosynthesis, aspartate => ectoine (module M00033, partly present)
(1) L-Aspartate => 4-Phospho-L-aspartate. ATP + L-Aspartate <=> ADP + 4-Phospho-L-aspartate (R00480, EC 2.7.2.4). Catalysed by aspartate kinase: SerAS12_4582.
(2) 4-Phospho-L-aspartate => L-Aspartate 4-semialdehyde. L-Aspartate 4-semialdehyde + Orthophosphate + NADP+ <=> 4-Phospho-L-aspartate + NADPH + H+ (R02291, EC 1.2.1.11). Catalysed by aspartate-semialdehyde dehydrogenase: SerAS12_4741.
(3) L-Aspartate 4-semialdehyde => L-2,4-Diaminobutanoate. L-Glutamate + L-Aspartate 4-semialdehyde <=> 2-Oxoglutarate + L-2,4-Diaminobutanoate (R06977, EC 2.6.1.76). Catalysed by diaminobutyrate-2-oxoglutarate transaminase: SerAS12_2399.
(4) L-2,4-Diaminobutanoate => N(gamma)-Acetyldiaminobutyrate. Reaction R06978. No gene is listed for this step.
(5) N(gamma)-Acetyldiaminobutyrate => Ectoine. Reaction R06979. No gene is listed for this step.

Isoleucine biosynthesis, pyruvate => 2-oxobutanoate (module M00535, partly present)
(1) Pyruvate => (R)-2-Methylmalate. Reaction R07399. No gene is listed for this step.
(2) (R)-2-Methylmalate => 2-Methylmaleate. (R)-2-Methylmalate <=> 2-Methylmaleate + H2O (R03896, EC 4.2.1.35). Catalysed by 3-isopropylmalate/(R)-2-methylmalate dehydratase large subunit: SerAS12_0677; 3-isopropylmalate/(R)-2-methylmalate dehydratase small subunit: SerAS12_0676.
(3) 2-Methylmaleate => D-erythro-3-Methylmalate. 2-Methylmaleate + H2O <=> D-erythro-3-Methylmalate (R03898, EC 4.2.1.35). Catalysed by 3-isopropylmalate/(R)-2-methylmalate dehydratase large subunit: SerAS12_0677; 3-isopropylmalate/(R)-2-methylmalate dehydratase small subunit: SerAS12_0676.
(4) D-erythro-3-Methylmalate => 2-Oxobutanoate. 2-Oxobutanoate + CO2 + NADH + H+ <=> D-erythro-3-Methylmalate + NAD+ (R00994, EC 1.1.1.85). Catalysed by 3-isopropylmalate dehydrogenase: SerAS12_0678.

Further reactions
  2-Oxoglutarate <=> L-Glutamate. L-Alanine + 2-Oxoglutarate <=> Pyruvate + L-Glutamate (R00258, EC 2.6.1.2). Catalysed by alanine-synthesizing transaminase: SerAS12_3509.
  Links 2-Oxoglutarate + L-Phenylalanine and L-Glutamate + Phenylpyruvate. L-Phenylalanine + 2-Oxoglutarate <=> Phenylpyruvate + L-Glutamate (R00694, EC 2.6.1.1). Catalysed by aspartate aminotransferase: SerAS12_1700.
  Links 2-Oxoglutarate + L-Tyrosine and L-Glutamate + 3-(4-Hydroxyphenyl)pyruvate. L-Tyrosine + 2-Oxoglutarate <=> 3-(4-Hydroxyphenyl)pyruvate + L-Glutamate (R00734, EC 2.6.1.1). Catalysed by aspartate aminotransferase: SerAS12_1700.
  2-Oxoglutarate => Succinyl-CoA. 2-Oxoglutarate + CoA + NAD+ <=> Succinyl-CoA + CO2 + NADH + H+ (R08549, EC 1.2.1.105). Catalysed by 2-oxoglutarate dehydrogenase E1 component: SerAS12_1239; dihydrolipoyl dehydrogenase: SerAS12_3301, SerAS12_4213, SerAS12_4872; 2-oxoglutarate dehydrogenase E2 component (dihydrolipoamide succinyltransferase): SerAS12_1240.
  2-Oxoadipate => Glutaryl-CoA. 2-Oxoadipate + CoA + NAD+ <=> Glutaryl-CoA + CO2 + NADH + H+ (R01933, EC 1.2.1.-). Catalysed by dihydrolipoyl dehydrogenase: SerAS12_3301, SerAS12_4213, SerAS12_4872; 2-oxoglutarate dehydrogenase E2 component (dihydrolipoamide succinyltransferase): SerAS12_1240.
  (S)-2-Acetolactate => (R)-Acetoin. (S)-2-Acetolactate <=> (R)-Acetoin + CO2 (R02948, EC 4.1.1.5). Catalysed by acetolactate decarboxylase: SerAS12_3627.
  3-Methyl-2-oxobutanoic acid => 2-Methylpropanoyl-CoA. 3-Methyl-2-oxobutanoic acid + CoA + NAD+ <=> 2-Methylpropanoyl-CoA + CO2 + NADH + H+ (R01210, EC 1.2.1.25). Catalysed by dihydrolipoyl dehydrogenase: SerAS12_3301, SerAS12_4213, SerAS12_4872.
  2-Oxobutanoate <=> (S)-2-Aminobutanoate. (S)-2-Aminobutanoate + 2-Oxoglutarate <=> 2-Oxobutanoate + L-Glutamate (R10991, EC 2.6.1.42). Catalysed by branched-chain amino acid aminotransferase: SerAS12_4298, SerAS12_4852.
  (S)-3-Methyl-2-oxopentanoic acid => (S)-2-Methylbutanoyl-CoA. (S)-3-Methyl-2-oxopentanoic acid + CoA + NAD+ <=> (S)-2-Methylbutanoyl-CoA + CO2 + NADH + H+ (R03171, EC 1.2.1.25). Catalysed by dihydrolipoyl dehydrogenase: SerAS12_3301, SerAS12_4213, SerAS12_4872.
  Oxaloacetate <=> L-Aspartate. L-Aspartate + 2-Oxoglutarate <=> Oxaloacetate + L-Glutamate (R00355, EC 2.6.1.1). Catalysed by aspartate aminotransferase: SerAS12_1700.
  alpha-Isopropylmalate => (2R,3S)-3-Isopropylmalate. (2R,3S)-3-Isopropylmalate <=> alpha-Isopropylmalate (R10170, EC 4.2.1.33). Catalysed by 3-isopropylmalate/(R)-2-methylmalate dehydratase large subunit: SerAS12_0677; 3-isopropylmalate/(R)-2-methylmalate dehydratase small subunit: SerAS12_0676.
  (2R,3S)-3-Isopropylmalate => 4-Methyl-2-oxopentanoate. (2R,3S)-3-Isopropylmalate + NAD+ <=> 4-Methyl-2-oxopentanoate + CO2 + NADH + H+ (R10052, EC 1.1.1.85). Catalysed by 3-isopropylmalate dehydrogenase: SerAS12_0678.
  4-Methyl-2-oxopentanoate <=> L-Leucine. L-Leucine + 2-Oxoglutarate <=> 4-Methyl-2-oxopentanoate + L-Glutamate (R01090, EC 2.6.1.42). Catalysed by branched-chain amino acid aminotransferase: SerAS12_4298, SerAS12_4852.
  4-Methyl-2-oxopentanoate => 3-Methylbutanoyl-CoA. 4-Methyl-2-oxopentanoate + CoA + NAD+ <=> 3-Methylbutanoyl-CoA + CO2 + NADH + H+ (R01651, EC 1.2.1.25). Catalysed by dihydrolipoyl dehydrogenase: SerAS12_3301, SerAS12_4213, SerAS12_4872.
  2-(2'-Methylthio)ethylmalic acid <=> 3-(2'-Methylthio)ethylmalic acid (R08620, EC 4.2.1.170). Catalysed by 3-isopropylmalate/(R)-2-methylmalate dehydratase large subunit: SerAS12_0677.
  Links 2-Oxo-5-methylthiopentanoic acid and Homomethionine. 2-Oxo-5-methylthiopentanoic acid + L-Amino acid <=> Homomethionine + 2-Oxo acid (R08622, EC 2.6.1.-). Catalysed by branched-chain amino acid aminotransferase: SerAS12_4298, SerAS12_4852.
  2-(3'-Methylthio)propylmalic acid <=> 3-(3'-Methylthio)propylmalic acid (R08624, EC 4.2.1.170). Catalysed by 3-isopropylmalate/(R)-2-methylmalate dehydratase large subunit: SerAS12_0677.
  Links 2-Oxo-6-methylthiohexanoic acid and Dihomomethionine. 2-Oxo-6-methylthiohexanoic acid + L-Amino acid <=> Dihomomethionine + 2-Oxo acid (R08626, EC 2.6.1.-). Catalysed by branched-chain amino acid aminotransferase: SerAS12_4298, SerAS12_4852.
  2-(4'-Methylthio)butylmalic acid <=> 3-(4'-Methylthio)butylmalic acid (R08628, EC 4.2.1.170). Catalysed by 3-isopropylmalate/(R)-2-methylmalate dehydratase large subunit: SerAS12_0677.
  2-(5'-Methylthio)pentylmalic acid <=> 3-(5'-Methylthio)pentylmalic acid (R08634, EC 4.2.1.170). Catalysed by 3-isopropylmalate/(R)-2-methylmalate dehydratase large subunit: SerAS12_0677.
  2-(6'-Methylthio)hexylmalic acid <=> 3-(6'-Methylthio)hexylmalic acid (R08641, EC 4.2.1.170). Catalysed by 3-isopropylmalate/(R)-2-methylmalate dehydratase large subunit: SerAS12_0677.
  2-(7'-Methylthio)heptylmalic acid <=> 3-(7'-Methylthio)heptylmalic acid (R08645, EC 4.2.1.170). Catalysed by 3-isopropylmalate/(R)-2-methylmalate dehydratase large subunit: SerAS12_0677.

Modules complete in this genome
  Valine/isoleucine biosynthesis, pyruvate => valine / 2-oxobutanoate => isoleucine (M00019)
  Ornithine biosynthesis, glutamate => ornithine (M00028)
  Citrate cycle, first carbon oxidation, oxaloacetate => 2-oxoglutarate (M00010)
  Citrate cycle, second carbon oxidation, 2-oxoglutarate => oxaloacetate (M00011)
  Leucine biosynthesis, 2-oxoisovalerate => 2-oxoisocaproate (M00432)
  Pyruvate oxidation, pyruvate => acetyl-CoA (M00307)
